270498.27 (emmamglass/ProbioticsAndWomensHealth): Limonene and pinene degradation
Organism: Christensenella hongkongensis
3 reactions and 6 genes.
The model file names no subsystems; reactions are grouped by the subsystem or pathway that their identifiers have in BiGG, VMH, KEGG or MetaCyc, so a group may be only a fragment of its pathway.
The model names genes by KEGG entries, such as lmoi:VV02_08280. These are probably homologs, not this organism's own genes.

1. 4-isopropenyl-7-methyloxepan-2-one lactonohydrolase (rxn14136_c), EC 3.1.1.83
   (4S,7R)-4-Isopropenyl-7-methyl-2-oxo-oxepanone + H2O => (3S)-6-Hydroxy-3-isopropenyl-heptanoate + H+  (cytosol)
   Genes: lmoi:VV02_08280 or lmoi:VV02_16325

2. Perillyl-alcohol:NAD+ oxidoreductase (rxn02772_c), EC 1.1.1.144
   Perillyl alcohol + NAD <=> Perillaldehyde + NADH + H+  (cytosol)
   Genes: ag:AAC25032

3. Aldehyde:NAD+ oxidoreductase (rxn04234_c), EC 1.2.1.3
   Perillaldehyde + H2O + NAD <=> Perillic acid + NADH + 2 H+  (cytosol)
   Genes: cmiu:B1H56_02180 or cmiu:B1H56_02515 or mpro:BJP34_10025